Glycerophospholipid metabolism in Acinetobacter baumannii AYE
Subsystem of abamodel (karthik1290/Metrec), a genome-scale metabolic model of Acinetobacter baumannii AYE. It holds 24 reactions and 32 genes.

1. glycerol-3-phosphate dehydrogenase, EC 1.1.1.94
   Glycerone phosphate + NADH → NAD+; Nicotinamide adenine dinucleotide + sn-Glycerol 3-phosphate  (cytoplasm or cytosol)
   Genes: ABAYE1223

2. glycerol-3-phosphate dehydrogenase, EC 1.1.99.5
   Glycerone phosphate + Ubiquinol ⇌ Ubiquinone + sn-Glycerol 3-phosphate  (cytoplasm or cytosol)
   Genes: ABAYE0817

3. glycerol-3-phosphate dehydrogenase, EC 1.1.99.5
   Glycerone phosphate + menaquinol ⇌ menaquinone + sn-Glycerol 3-phosphate  (cytoplasm or cytosol)
   Genes: ABAYE0817

4. glycerol-3-phosphate dehydrogenase, EC 1.1.99.5
   Glycerone phosphate + 2-Demethylmenaquinol ⇌ 2-Demethylmenaquinone + sn-Glycerol 3-phosphate  (cytoplasm or cytosol)
   Genes: ABAYE0817

5. acetyltransferase, EC 2.3.1.-
   sn-Glycerol 3-phosphate + Acyl-CoA → CoA; coenzyme A + 2-Acyl-sn-glycerol 3-phosphate  (cytoplasm or cytosol)
   Genes: ABAYE0497 or ABAYE0625 or ABAYE1513 or ABAYE1675 or ABAYE1715 or ABAYE1811 or ABAYE2153 or ABAYE2367 or ABAYE2457 or ABAYE2483 or ABAYE3572 or ABAYE3588 or ABAYE3697 or ABAYE3807

6. glycerol-3-phosphate O-acyltransferase, EC 2.3.1.15
   0.015 Decanoyl-[acyl-carrier protein] + 0.048 Dodecanoyl-[acyl-carrier protein] + 0.003 Tetradecanoyl-[acyl-carrier protein] + 0.003 Pentadecanoyl-[acyl-carrier protein] + 0.281 Hexadecanoyl-[acyl-carrier protein] + 0.192 Hexadecenoyl-[acyl-carrier protein] + 0.017 Heptadecanoyl-[acyl-carrier protein] + 0.016 Heptadecenoyl-[acyl-carrier protein] + 0.008 Octadecanoyl-[acyl-carrier protein] + 0.375 Octadecenoyl-[acyl-carrier protein] + 0.041 beta-hydroxy dodecanoic acid + sn-Glycerol 3-phosphate → 0.958 Acyl-carrier protein + 1-Acyl-sn-glycerol 3-phosphate  (cytoplasm or cytosol)
   Genes: ABAYE0397

7. 1-acylglycerol-3-phosphate O-acyltransferase, EC 2.3.1.51
   0.015 Decanoyl-[acyl-carrier protein] + 0.048 Dodecanoyl-[acyl-carrier protein] + 0.003 Tetradecanoyl-[acyl-carrier protein] + 0.003 Pentadecanoyl-[acyl-carrier protein] + 0.281 Hexadecanoyl-[acyl-carrier protein] + 0.192 Hexadecenoyl-[acyl-carrier protein] + 0.017 Heptadecanoyl-[acyl-carrier protein] + 0.016 Heptadecenoyl-[acyl-carrier protein] + 0.008 Octadecanoyl-[acyl-carrier protein] + 0.375 Octadecenoyl-[acyl-carrier protein] + 0.041 beta-hydroxy dodecanoic acid + 1-Acyl-sn-glycerol 3-phosphate → 0.958 Acyl-carrier protein + Phosphatidate; 1,2-Diacyl-sn-glycerol 3-phosphate  (cytoplasm or cytosol)

8. phosphatidate cytidylyltransferase, EC 2.7.7.41
   CTP + Phosphatidate; 1,2-Diacyl-sn-glycerol 3-phosphate ⇌ Pyrophosphate; Diphosphate + CDP-diacylglycerol  (cytoplasm or cytosol)
   Genes: ABAYE1580

9. phosphatidylserine synthase, EC 2.7.8.8
   CDP-diacylglycerol + L-Serine ⇌ CMP + Phosphatidylserine  (cytoplasm or cytosol)
   Genes: ABAYE0470

10. phospholipase, EC 3.1.1.32
   Phosphatidylserine → 0.015 Decanoic acid + 0.048 Dodecanoic acid + 0.003 Tetradecanoic acid + 0.003 Pentadecanoic acid + 0.281 Hexadecanoic acid + 0.192 Hexadecenoic acid + 0.017 Heptadecanoic acid + 0.016 Heptadecenoic acid + 0.008 Octadecanoic acid + 0.375 Octadecenoic acid + 0.041 beta-hydroxy dodecanoic acid + 2-Acyl-sn-glycero-3-phosphoserine  (cytoplasm or cytosol)
   Genes: ABAYE1646

11. phosphatidylserine decarboxylase, EC 4.1.1.65
   Phosphatidylserine → CO2 + Phosphatidylethanolamine  (cytoplasm or cytosol)
   Genes: ABAYE0104

12. phospholipase, EC 3.1.1.32
   Phosphatidylethanolamine → 0.015 Decanoic acid + 0.048 Dodecanoic acid + 0.003 Tetradecanoic acid + 0.003 Pentadecanoic acid + 0.281 Hexadecanoic acid + 0.192 Hexadecenoic acid + 0.017 Heptadecanoic acid + 0.016 Heptadecenoic acid + 0.008 Octadecanoic acid + 0.375 Octadecenoic acid + 0.041 beta-hydroxy dodecanoic acid + 2-Acyl-sn-glycero-3-phosphoethanolamine; L-1-Lysophosphatidylethanolamine  (cytoplasm or cytosol)
   Genes: ABAYE1646

13. phospholipase C precursor (phosphatidylcholinecholinephosphohydrolase) (phosphatidylcholine-hydrolyzing phospholipase C), EC 3.1.4.3
   Phosphatidylethanolamine ⇌ 1,2-Diacyl-sn-glycerol; 1,2-Diacylglycerol + Ethanolamine phosphate; O-Phosphorylethanolamine; Phosphoethanolamine; O-Phosphoethanolamine  (cytoplasm or cytosol)
   Genes: ABAYE1520 or ABAYE3825

14. diacylglycerol kinase, EC 2.7.1.107
   ATP + 1,2-Diacyl-sn-glycerol; 1,2-Diacylglycerol → ADP + Phosphatidate; 1,2-Diacyl-sn-glycerol 3-phosphate  (cytoplasm or cytosol)
   Genes: ABAYE0824

15. phospholipase C precursor (phosphatidylcholinecholinephosphohydrolase) (phosphatidylcholine-hydrolyzing phospholipase C), EC 3.1.4.3
   Phosphatidylcholine ⇌ 1,2-Diacyl-sn-glycerol; 1,2-Diacylglycerol + Choline phosphate; Phosphorylcholine; Phosphocholine; O-Phosphocholine  (cytoplasm or cytosol)
   Genes: ABAYE1520 or ABAYE3825

16. phospholipase C precursor (phosphatidylcholinecholinephosphohydrolase) (phosphatidylcholine-hydrolyzing phospholipase C), EC 3.1.4.3
   Phosphatidylglycerol ⇌ sn-Glycerol 3-phosphate + 1,2-Diacyl-sn-glycerol; 1,2-Diacylglycerol  (cytoplasm or cytosol)
   Genes: ABAYE1520 or ABAYE3825

17. CDP-diacylglycerol--glycerol-3-phosphate3-phosphatidyltransferase, EC 2.7.8.5
   sn-Glycerol 3-phosphate + CDP-diacylglycerol ⇌ CMP + Phosphatidylglycerophosphate  (cytoplasm or cytosol)
   Genes: ABAYE3463

18. phosphatidylglycerophosphatase, EC 3.1.3.27
   Phosphatidylglycerophosphate → Orthophosphate + Phosphatidylglycerol  (cytoplasm or cytosol)
   Genes: ABAYE0091 or ABAYE0749 or ABAYE3269

19. cardiolipin synthase, EC 2.7.8.-
   CDP-diacylglycerol + Phosphatidylglycerol → CMP + Cardiolipin (biomass component)  (cytoplasm or cytosol)

20. glycerol-3-phosphate dehydrogenase, EC 1.1.1.94
   Glycerone phosphate + NADPH → NADP+; Nicotinamide adenine dinucleotide phosphate + sn-Glycerol 3-phosphate  (cytoplasm or cytosol)
   Genes: ABAYE1223

21. phospholipase, EC 3.1.1.32
   Phosphatidylcholine → 0.015 Decanoic acid + 0.048 Dodecanoic acid + 0.003 Tetradecanoic acid + 0.003 Pentadecanoic acid + 0.281 Hexadecanoic acid + 0.192 Hexadecenoic acid + 0.017 Heptadecanoic acid + 0.016 Heptadecenoic acid + 0.008 Octadecanoic acid + 0.375 Octadecenoic acid + 0.041 beta-hydroxy dodecanoic acid + 2-Acyl-sn-glycero-3-phosphocholine  (cytoplasm or cytosol)
   Genes: ABAYE1646

22. glycerophosphoryl diester phosphodiesterase, EC 3.1.4.46
   sn-glycero-3-Phosphocholine → sn-Glycerol 3-phosphate + Choline  (cytoplasm or cytosol)
   Genes: ABAYE0604 or ABAYE0826

23. glycerophosphoryl diester phosphodiesterase, EC 3.1.4.46
   sn-glycero-3-Phosphoethanolamine → sn-Glycerol 3-phosphate + Ethanolamine  (cytoplasm or cytosol)
   Genes: ABAYE0604 or ABAYE0826

24. ethanolamine ammonia-lyase, EC 4.3.1.7
   Ethanolamine ⇌ Acetaldehyde + NH3  (cytoplasm or cytosol)
   Genes: ABAYE1457 and ABAYE1458